Glycine, serine and threonine metabolism - Mesorhizobium sp. 8
KEGG pathway mesr00260
Organism: Mesorhizobium sp. 8 (Prokaryotes > Bacteria > Alphaproteobacteria > Mesorhizobium)
Derived from the reference map by orthology, which does not show that the pathway is active here.
Class: Metabolism > Amino acid metabolism

Serine is derived from 3-phospho-D-glycerate, an intermediate of glycolysis, and glycine is derived from serine. Threonine is an essential amino acid, which animals cannot synthesize. In bacteria and plants, threonine is derived from aspartate.

## Threonine biosynthesis, aspartate => homoserine => threonine (module M00018, complete in this genome)
Step 1: L-Aspartate => 4-Phospho-L-aspartate. ATP + L-Aspartate <=> ADP + 4-Phospho-L-aspartate (R00480, EC 2.7.2.4). Catalysed by aspartate kinase: FGU64_11660.
Step 2: 4-Phospho-L-aspartate => L-Aspartate 4-semialdehyde. L-Aspartate 4-semialdehyde + Orthophosphate + NADP+ <=> 4-Phospho-L-aspartate + NADPH + H+ (R02291, EC 1.2.1.11). Catalysed by aspartate-semialdehyde dehydrogenase: FGU64_12680.
Step 3: L-Aspartate 4-semialdehyde <=> L-Homoserine. L-Homoserine + NAD+ <=> L-Aspartate 4-semialdehyde + NADH + H+ (R01773, EC 1.1.1.3). Catalysed by homoserine dehydrogenase: FGU64_02140. Alternatively: L-Homoserine + NADP+ <=> L-Aspartate 4-semialdehyde + NADPH + H+ (R01775, EC 1.1.1.3). Catalysed by homoserine dehydrogenase: FGU64_02140.
Step 4: L-Homoserine => O-Phospho-L-homoserine. ATP + L-Homoserine <=> ADP + O-Phospho-L-homoserine (R01771, EC 2.7.1.39). Catalysed by homoserine kinase type II: FGU64_22360.
Step 5: O-Phospho-L-homoserine => L-Threonine. O-Phospho-L-homoserine + H2O <=> L-Threonine + Orthophosphate (R01466, EC 4.2.3.1). Catalysed by threonine synthase: FGU64_22400.

## Ectoine degradation, ectoine => aspartate (module M00919, complete in this genome)
Step 1: Ectoine => N(alpha)-Acetyl-L-2,4-diaminobutyrate. Ectoine + H2O <=> N(alpha)-Acetyl-L-2,4-diaminobutyrate (R09800, EC 3.5.4.44). Catalysed by ectoine hydrolase: doeA (FGU64_08280).
Step 2: N(alpha)-Acetyl-L-2,4-diaminobutyrate => L-2,4-Diaminobutanoate. N(alpha)-Acetyl-L-2,4-diaminobutyrate + H2O <=> L-2,4-Diaminobutanoate + Acetate (R09801, EC 3.5.1.125). Catalysed by N2-acetyl-L-2,4-diaminobutanoate deacetylase: doeB (FGU64_08285).
Step 3: L-2,4-Diaminobutanoate => L-Aspartate 4-semialdehyde. L-Glutamate + L-Aspartate 4-semialdehyde <=> 2-Oxoglutarate + L-2,4-Diaminobutanoate (R06977, EC 2.6.1.76). Catalysed by L-2,4-diaminobutyrate transaminase: FGU64_08225.
Step 4: L-Aspartate 4-semialdehyde => L-Aspartate. L-Aspartate 4-semialdehyde + NAD+ + H2O <=> L-Aspartate + NADH + H+ (R09805, EC 1.2.1.-). Catalysed by aspartate-semialdehyde dehydrogenase: FGU64_08230.

## Serine biosynthesis, glycerate-3P => serine (module M00020, complete in this genome)
Step 1: 3-Phospho-D-glycerate <=> 3-Phosphonooxypyruvate. 3-Phospho-D-glycerate + NAD+ <=> 3-Phosphonooxypyruvate + NADH + H+ (R01513, EC 1.1.1.95). Catalysed by D-3-phosphoglycerate dehydrogenase / 2-oxoglutarate reductase: FGU64_08310, FGU64_09755, FGU64_11225, FGU64_12135, FGU64_19805.
Step 2: 3-Phosphonooxypyruvate <=> O-Phospho-L-serine. O-Phospho-L-serine + 2-Oxoglutarate <=> 3-Phosphonooxypyruvate + L-Glutamate (R04173, EC 2.6.1.52). Catalysed by phosphoserine aminotransferase: FGU64_12130.
Step 3: O-Phospho-L-serine => L-Serine. O-Phospho-L-serine + H2O <=> L-Serine + Orthophosphate (R00582, EC 3.1.3.3). Catalysed by phosphoserine phosphatase: serB (FGU64_05915).

## Betaine biosynthesis, choline => betaine (module M00555, complete in this genome)
Step 1: Choline => Betaine aldehyde. Choline + Acceptor <=> Betaine aldehyde + Reduced acceptor (R01025, EC 1.1.99.1). Catalysed by choline dehydrogenase: betA (FGU64_22760).
Step 2: Betaine aldehyde => Betaine. Betaine aldehyde + NAD+ + H2O <=> Betaine + NADH + 2 H+ (R02565, EC 1.2.1.8). Catalysed by betaine-aldehyde dehydrogenase: betB (FGU64_22755). Alternatively: Betaine aldehyde + NADP+ + H2O <=> Betaine + NADPH + 2 H+ (R02566, EC 1.2.1.8). Catalysed by betaine-aldehyde dehydrogenase: betB.

## Glycine cleavage system (module M00621, complete in this genome)
Step 1: Glycine + Lipoylprotein <=> [Protein]-S8-aminomethyldihydrolipoyllysine + CO2 (R03425, EC 1.4.4.2). Catalysed by glycine cleavage system P protein (glycine dehydrogenase): gcvP (FGU64_02245).
Step 2: [Protein]-S8-aminomethyldihydrolipoyllysine + Tetrahydrofolate <=> Dihydrolipoylprotein + 5,10-Methylenetetrahydrofolate + Ammonia (R04125, EC 2.1.2.10). Catalysed by glycine cleavage system T protein (aminomethyltransferase): gcvT (FGU64_02255), FGU64_12595.
Step 3: Dihydrolipoylprotein => Lipoylprotein. Dihydrolipoylprotein + NAD+ <=> Lipoylprotein + NADH + H+ (R03815, EC 1.8.1.4). Catalysed by dihydrolipoyl dehydrogenase: lpdA (FGU64_03730), lpdA (FGU64_13085), FGU64_13980.
Step 4: From the substrate of step 2: Glycine + Tetrahydrofolate => Ammonia + 5,10-Methylenetetrahydrofolate. Glycine + Tetrahydrofolate + NAD+ <=> 5,10-Methylenetetrahydrofolate + Ammonia + CO2 + NADH + H+ (R01221, EC 1.4.1.27). Catalysed by glycine cleavage system P protein (glycine dehydrogenase): gcvP; dihydrolipoyl dehydrogenase: lpdA, FGU64_13980; glycine cleavage system T protein (aminomethyltransferase): gcvT, FGU64_12595; glycine cleavage system H protein: gcvH (FGU64_02250).

## Betaine degradation, bacteria, betaine => pyruvate (module M00975, partly present)
Step 1: Betaine => N,N-Dimethylglycine. Reaction R13016. No gene is listed for this step.
Step 2: N,N-Dimethylglycine => Sarcosine. N,N-Dimethylglycine + Tetrahydrofolate + Electron-transferring flavoprotein <=> Sarcosine + 5,10-Methylenetetrahydrofolate + Reduced electron-transferring flavoprotein (R01565, EC 1.5.8.4). Catalysed by dimethylglycine dehydrogenase: FGU64_05200, FGU64_05430.
Step 3: Sarcosine => Glycine. Sarcosine + H2O + Oxygen <=> Glycine + Formaldehyde + Hydrogen peroxide (R00610, EC 1.5.3.1). Catalysed by sarcosine oxidase, subunit alpha: FGU64_09440, FGU64_19540; sarcosine oxidase, subunit beta: FGU64_09450, FGU64_19530; sarcosine oxidase, subunit delta: FGU64_09445, FGU64_19535; sarcosine oxidase, subunit gamma: soxG (FGU64_09435), FGU64_19545. Alternatively: Sarcosine + Tetrahydrofolate + Oxygen <=> Glycine + 5,10-Methylenetetrahydrofolate + Hydrogen peroxide (R12967, EC 1.5.3.24). Catalysed by sarcosine oxidase, subunit alpha: FGU64_09440, FGU64_19540; sarcosine oxidase, subunit beta: FGU64_09450, FGU64_19530; sarcosine oxidase, subunit delta: FGU64_09445, FGU64_19535; sarcosine oxidase, subunit gamma: soxG, FGU64_19545.
Step 4: Glycine <=> L-Serine. 5,10-Methylenetetrahydrofolate + Glycine + H2O <=> Tetrahydrofolate + L-Serine (R00945, EC 2.1.2.1). Catalysed by glycine hydroxymethyltransferase: FGU64_04935.
Step 5: L-Serine => Pyruvate. L-Serine <=> Pyruvate + Ammonia (R00220, EC 4.3.1.17, 4.3.1.19). Catalysed by L-serine dehydratase: FGU64_04675; threonine dehydratase: ilvA (FGU64_01715), eutB (FGU64_08270), FGU64_16530, FGU64_17760.

## Further reactions
L-Cystathionine <=> L-Cysteine. L-Cystathionine + H2O <=> L-Cysteine + Ammonia + 2-Oxobutanoate (R01001, EC 4.4.1.1). Catalysed by cystathionine gamma-lyase: FGU64_06320, FGU64_15265.
5-Hydroxyectoine <=> (2S,3S)-2-Acetamido-3-hydroxy-4-aminobutyrate. 5-Hydroxyectoine + H2O <=> (2S,3S)-2-Acetamido-3-hydroxy-4-aminobutyrate (R13638, EC 3.5.4.44). Catalysed by ectoine hydrolase: doeA.
(2S,3S)-2-Acetamido-3-hydroxy-4-aminobutyrate => 4-Amino-L-allothreonine. (2S,3S)-2-Acetamido-3-hydroxy-4-aminobutyrate + H2O <=> 4-Amino-L-allothreonine + Acetate (R13639, EC 3.5.1.125). Catalysed by N2-acetyl-L-2,4-diaminobutanoate deacetylase: doeB.
L-Threonine <=> Glycine. L-Threonine <=> Glycine + Acetaldehyde (R00751, EC 4.1.2.48). Catalysed by threonine aldolase: FGU64_09245.
Glycine <=> L-2-Amino-3-oxobutanoic acid. Acetyl-CoA + Glycine <=> CoA + L-2-Amino-3-oxobutanoic acid (R00371, EC 2.3.1.29). Catalysed by glycine C-acetyltransferase: FGU64_02875.
Aminoacetone => Methylglyoxal. Aminoacetone + H2O + Oxygen <=> Methylglyoxal + Ammonia + Hydrogen peroxide (R02529, EC 1.4.3.4). Catalysed by monoamine oxidase: FGU64_12640.
Glycine => 5-Aminolevulinate. Succinyl-CoA + Glycine <=> 5-Aminolevulinate + CoA + CO2 (R00830, EC 2.3.1.37). Catalysed by 5-aminolevulinate synthase: hemA (FGU64_20190).
Glycine <=> L-Allothreonine. L-Allothreonine <=> Glycine + Acetaldehyde (R06171, EC 4.1.2.48). Catalysed by threonine aldolase: FGU64_09245.
L-Threonine => 2-Oxobutanoate. L-Threonine <=> 2-Oxobutanoate + Ammonia (R00996, EC 4.3.1.19). Catalysed by threonine dehydratase: ilvA, eutB, FGU64_16530, FGU64_17760.
L-Threonine => L-2-Amino-3-oxobutanoic acid. L-Threonine + NAD+ <=> L-2-Amino-3-oxobutanoic acid + NADH + H+ (R01465, EC 1.1.1.103). Catalysed by threonine 3-dehydrogenase: FGU64_02880.
D-Serine <=> Pyruvate. D-Serine <=> Pyruvate + Ammonia (R00221, EC 4.3.1.18). Catalysed by D-serine dehydratase: FGU64_15340.
L-Serine => Phosphatidylserine. CDP-diacylglycerol + L-Serine <=> CMP + Phosphatidylserine (R01800, EC 2.7.8.8). Catalysed by CDP-diacylglycerol---serine O-phosphatidyltransferase: pssA (FGU64_00270).
L-Serine => L-Tryptophan. L-Serine + Indoleglycerol phosphate <=> L-Tryptophan + D-Glyceraldehyde 3-phosphate + H2O (R02722, EC 4.2.1.20). Catalysed by tryptophan synthase alpha chain: FGU64_15960; tryptophan synthase beta chain: trpB (FGU64_15955).
D-Glycerate <=> Hydroxypyruvate. D-Glycerate + NAD+ <=> Hydroxypyruvate + NADH + H+ (R01388, EC 1.1.1.81). Catalysed by glyoxylate/hydroxypyruvate reductase: FGU64_20335.
D-Glycerate <=> Hydroxypyruvate. D-Glycerate + NADP+ <=> Hydroxypyruvate + NADPH + H+ (R01392, EC 1.1.1.79, 1.1.1.81). Catalysed by glyoxylate/hydroxypyruvate reductase: FGU64_20335.
D-Glycerate => 2-Phospho-D-glycerate. D-Glycerate + ATP <=> 2-Phospho-D-glycerate + ADP (R08572, EC 2.7.1.165). Catalysed by glycerate 2-kinase: FGU64_17315.
2-Phospho-D-glycerate <=> 3-Phospho-D-glycerate (R01518, EC 5.4.2.11). Catalysed by 2,3-bisphosphoglycerate-dependent phosphoglycerate mutase: FGU64_16395.

## Compounds on the reference map, across all species
CO2; Ammonia; Pyruvate; Glycine; Glyoxylate; L-Aspartate; L-Serine; L-Tryptophan; L-Cysteine; Tetrahydrofolate; 2-Oxobutanoate; Choline; 5,10-Methylenetetrahydrofolate; Hydroxypyruvate; L-Threonine; 3-Phospho-D-glycerate; Sarcosine; D-Glycerate; L-Homoserine; Creatine; 5-Aminolevulinate; L-Aspartate 4-semialdehyde; Methylglyoxal; Betaine aldehyde; Guanidinoacetate; 2-Phospho-D-glycerate; Betaine; D-Serine; 1,3-Diaminopropane; O-Phospho-L-serine; N,N-Dimethylglycine; O-Phospho-L-homoserine; [Protein]-S8-aminomethyldihydrolipoyllysine; Aminoacetone; Lipoylprotein; L-Cystathionine; Phosphatidylserine; Dihydrolipoylprotein; 4-Phospho-L-aspartate; (R)-1-Aminopropan-2-ol; 3-Phosphonooxypyruvate; L-2,4-Diaminobutanoate; L-2-Amino-3-oxobutanoic acid; L-Allothreonine; Ectoine; N(gamma)-Acetyldiaminobutyrate; 5-Hydroxyectoine; N(alpha)-Acetyl-L-2,4-diaminobutyrate

## Modules complete in this genome
Serine biosynthesis, glycerate-3P => serine (M00020)
Threonine biosynthesis, aspartate => homoserine => threonine (M00018)
Betaine biosynthesis, choline => betaine (M00555)
Glycine cleavage system (M00621)
Ectoine degradation, ectoine => aspartate (M00919)

## Related pathways
Glycolysis / Gluconeogenesis; Citrate cycle (TCA cycle); Purine metabolism; Alanine, aspartate and glutamate metabolism; Cysteine and methionine metabolism; Valine, leucine and isoleucine biosynthesis; Lysine biosynthesis; Arginine and proline metabolism; Cyanoamino acid metabolism; D-Amino acid metabolism; Glycerophospholipid metabolism; Pyruvate metabolism; Glyoxylate and dicarboxylate metabolism; Propanoate metabolism; Methane metabolism; Porphyrin metabolism; Sulfur metabolism
